AGORA2 Mycobacterium abscessus 9808, a genome-scale metabolic model of Mycobacterium abscessus 9808: subsystems with one or two reactions
Reactions are grouped by the subsystem they have in other AGORA2 strains.

- 1-Hydroxy-2-naphthoate + 2 H+ + NADH + O2 → 1,2-Naphthalenediol + CO2 + H2O + NAD+ in the cytoplasm. Salicylate hydroxylase (EC 1.14.13.1), encoded by D498_RS01000000126580 or D498_RS0125215 or D498_RS0115625.
- H+ + NADH + O2 + Salicylic acid, o-Hydroxybenzoic acid → Catechol + CO2 + H2O + NAD+ in the cytoplasm. salicylate,NADH:oxygen oxidoreductase (1-hydroxylating, decarboxylating) (EC 1.14.13.1), encoded by D498_RS0115625 or D498_RS01000000126580 or D498_RS0125215.
Subsystem: Polycyclic aromatic hydrocarbon degradation

- 3-hydroxypropanoyl-CoA(4-) ⇌ H2O + acryloyl-CoA(4-) in the cytoplasm. 3-Hydroxypropionyl-CoA hydro-lyase, encoded by D498_RS0102735 or D498_RS0109500 or D498_RS0125320 or D498_RS0118205 or D498_RS0124955 or D498_RS0102825 or D498_RS0114720 or D498_RS0121365 or D498_RS0100935 or D498_RS0121375 or D498_RS0112305 or D498_RS0109390 or D498_RS0124150 or D498_RS0102070 or D498_RS0106030 or D498_RS0108925 or D498_RS0108935 or D498_RS0125480 or D498_RS0116895.
Subsystem: Carbon fixation pathways in prokaryotes

- 4-nitrophenyl phosphate(2-) + H2O → H+ + phosphate + 4-Hydroxynitrobenzene, p-Nitrophenol in the cytoplasm. 4-Nitrophenyl phosphate phosphohydrolase (EC 3.1.3.1, 3.1.3.2, 3.1.3.41), encoded by D498_RS0104925.
- Benzamide + H2O → benzoate + Ammonium in the cytoplasm. Acylamide aminohydrolase (EC 3.5.1.4), encoded by D498_RS0117295 or D498_RS0118590.
Subsystem: Aminobenzoate degradation

- L-arabinitol + NADP+ ⇌ L-arabinose + H+ + NADPH in the cytoplasm. L-arabinitol:NADP oxidoreductase (EC 1.1.1.21), encoded by D498_RS0119295 or D498_RS0112485.
- L-Ribulose 5-phosphate ⇌ L-Xylulose 5-phosphate in the cytoplasm. L-ribulose-5-phosphate 3-epimerase, encoded by 1246644.3.3582_38.peg.
Subsystem: Pentose and glucuronate interconversions

- 4 H+ [cytoplasm] + 0.5 O2 [cytoplasm] + Ubiquinol-8 [cytoplasm] → H2O [cytoplasm] + 4 H+ [extracellular] + Ubiquinone-8 [cytoplasm]. Cytochrome Cbb3 oxidase (Ubiquinol) (EC 1.10.3.10), encoded by 1246644.3.1884_6.peg or 1246644.3.2709_5.peg or 1246644.3.2710_8.peg or 1246644.3.2717_7.peg or 1246644.3.3401_6.peg or 1246644.3.3542_7.peg or 1246644.3.4981_6.peg.
- H2O + Diphosphate → H+ + 2 phosphate in the cytoplasm. Inorganic Diphosphatase (EC 3.6.1.1), encoded by D498_RS0107070.
Subsystem: Oxidative phosphorylation

- NG,NG-Dimethyl-L-arginine + H2O ⇌ L-citrulline + Dimethylamine in the cytoplasm. NG,NG-Dimethyl-L-arginine dimethylamidohydrolase (EC 3.5.3.18), encoded by D498_RS0121280.
- H2O + Peptide-L-methionine + Oxidized thioredoxin ⇌ Peptide-L-methionine (R)-S-oxide + Reduced thioredoxin in the cytoplasm. Peptide-methionine thioredoxin-disulfide S-oxidoreductase, encoded by D498_RS0110075 or D498_RS0123425.
Subsystem: Others

- dTTP + D-Glucose 1-phosphate + H+ → dTDP-glucose(2-) + Diphosphate in the cytoplasm. Glucose-1-Phosphate Thymidylyltransferase (EC 2.7.7.24), encoded by D498_RS0100675.
- dTDP-glucose(2-) → dTDP-4-dehydro-6-deoxy-alpha-D-glucose(2-) + H2O in the cytoplasm. DTDPglucose 4, 6-Dehydratase (EC 4.2.1.46), encoded by D498_RS0120980.
Subsystem: Nucleotide sugar metabolism

- L-Glutamyl-tRNA(Glu) + H+ + NADPH → L-Glutamate 1-semialdehyde + NADP+ + tRNA (Glu) in the cytoplasm. glutamyl-tRNA reductase (EC 1.2.1.70), encoded by D498_RS0122420.
- ATP + L-glutamate + tRNA (Glu) → AMP + L-Glutamyl-tRNA(Glu) + Diphosphate in the cytoplasm. Glutamyl-tRNA synthetase (EC 6.1.1.17), encoded by D498_RS0125050.
Subsystem: tRNA Charging

- L-ascorbate + H+ ⇌ L-xylo-Hexulonolactone in the cytoplasm. L-gulono-1,4-lactone oxidase (EC 1.1.3.8), encoded by D498_RS0105025.
- L-gulono-1,4-lactone + O2 → Hydrogen peroxide + L-xylo-Hexulonolactone in the cytoplasm. L-gulono-1,4-lactone oxidase (EC 1.1.3.8), encoded by D498_RS0105025.
Subsystem: Ascorbate and aldarate metabolism

- CO2 + H2O ⇌ H+ + Bicarbonate in the cytoplasm. Carboxylic Acid Dissociation (EC 4.2.1.1), encoded by D498_RS1000000128375 or D498_RS0100445 or D498_RS0100740 or D498_RS0124020 or D498_RS0117385 or D498_RS0106815.
Subsystem: Miscellaneous

- CoA + H+ + Hydroxymethylglutaryl-CoA ⇌ Acetoacetyl-CoA + Acetyl-CoA + H2O in the cytoplasm. Hydroxymethylglutaryl CoA synthase (EC 2.3.3.10), no gene assigned.
- Isopentenyl diphosphate ⇌ Dimethylallyl diphosphate in the cytoplasm. Isopentenyl-Diphosphate D-Isomerase (EC 5.3.3.2), encoded by D498_RS0124750.
Subsystem: Squalene and cholesterol synthesis

- H2O + selenomethionine ⇌ 2-Oxobutanoate + Methaneselenol + Ammonium in the cytoplasm. Cystathionine Gamma-Lyase (EC 4.4.1.1), encoded by 1246644.3.2035.peg or 1246644.3.4877.peg.
Subsystem: Selenoamino acid metabolism

- H2O + Isochorismate → 2,3-Dihydro-2,3-dihydroxybenzoate + Pyruvate in the cytoplasm. isochorismatase (EC 3.3.2.1), encoded by D498_RS0125730.
Subsystem: Biosynthesis of siderophore group nonribosomal peptides

- 5-Oxo-4,5-dihydrofuran-2-acetate + H2O → 3-Oxoadipate + H+ in the cytoplasm. 3-oxoadipate enol-lactone hydrolase (EC 3.1.1.24), encoded by D498_RS0121470 or D498_RS0106190 or D498_RS0121480.
- 2-Carboxy-2,5-dihydro-5-oxofuran-2-acetate ⇌ 3-Carboxy-cis,cis-muconate + H+ in the cytoplasm. 2-Carboxy-2,5-dihydro-5-oxofuran-2-acetate lyase (decyclizing) (EC 5.5.1.2), encoded by D498_RS0105910.
Subsystem: Benzoate degradation

- dTDP-4-dehydro-6-deoxy-L-mannose(2-) + H+ + NADPH ⇌ dTDP-L-rhamnose + NADP+ in the cytoplasm. dTDP-4-dehydrorhamnose reductase, reversible (EC 1.1.1.133), encoded by D498_RS0120070.
Subsystem: Lipopolysaccharide biosynthesis